Generated by homology with MetaCyc database (JunGeng/Microbiota-D3): glycolysis II (from fructose 6-phosphate)
Organism: Lachnospiraceae bacterium
9 reactions and 12 genes.

reaction | equation | compartment | EC | gene rule | PMID
RXN-15513: 2,3-bisphosphoglycerate-dependent phosphoglycerate mutase | 2-phospho-D-glycerate <=> 3-phospho-D-glycerate | system | 5.4.2.11 | WP_009250998.1 | -
3PGAREARR-RXN: 2,3-bisphosphoglycerate-independent phosphoglycerate mutase;2,3-bisphosphoglycerate-dependent phosphoglycerate mutase;cofactor-independent phosphoglycerate mutase | 2-phospho-D-glycerate <=> 3-phospho-D-glycerate | system | 5.4.2.12 | WP_009250866.1 or WP_009252902.1 | -
PHOSGLYPHOS-RXN: phosphoglycerate kinase;3-phosphoglycerate kinase | ATP + 3-phospho-D-glycerate <=> ADP + 3-phospho-D-glyceroyl-phosphate | system | 2.7.2.3 | WP_009252972.1 | -
GAPOXNPHOSPHN-RXN: glyceraldehyde-3-phosphate dehydrogenase;NAD-dependent glyceraldehyde-3-phosphate dehydrogenase;NAD+-dependent glyceraldehyde-3-phosphate dehydrogenase;glyceraldehyde 3-phosphate dehydrogenase | D-glyceraldehyde 3-phosphate + NAD+ + phosphate <=> 3-phospho-D-glyceroyl-phosphate + NADH + H+ | system | 1.2.1.12 | WP_009252973.1 | -
6PFRUCTPHOS-RXN: 6-phosphofructokinase;6-phosphofructose kinase | ATP + beta-D-fructofuranose 6-phosphate => ADP + beta-D-fructose 1,6-bisphosphate + H+ | system | 2.7.1.11 | WP_009254598.1 or WP_009256224.1 | -
F16ALDOLASE-RXN: fructose-bisphosphate aldolase;fructose-1,6-bisphosphate aldolase;D-fructose-1,6-bisphosphate D-glyceraldehyde-3-phosphate-lyase (glycerone-phosphate-forming);fructose bisphosphate aldolase;D-fructose 1,6-bisphosphate aldolase | beta-D-fructose 1,6-bisphosphate <=> glycerone phosphate + D-glyceraldehyde 3-phosphate | system | 4.1.2.13 | WP_009251554.1 | -
TRIOSEPISOMERIZATION-RXN: triose phosphate isomerase;D-glyceraldehyde-3-phosphate aldose-ketose-isomerase;triosephosphate isomerase;triose-phosphate isomerase | D-glyceraldehyde 3-phosphate <=> glycerone phosphate | system | 5.3.1.1 | WP_009252971.1 or WP_009252972.1 | -
2PGADEHYDRAT-RXN: enolase;phosphoglycerate enolase;phosphopyruvate hydratase | 2-phospho-D-glycerate <=> phosphoenolpyruvate + H2O | system | 4.2.1.11 | WP_009251089.1 or WP_009252897.1 | -
PEPDEPHOS-RXN: pyruvate kinase | ADP + phosphoenolpyruvate + H+ => ATP + pyruvate | system | 2.7.1.40 | WP_009254865.1 | -